Cyclic nucleotide metabolism in Saccharomyces cerevisiae S288C
Subsystem of The Consensus Genome-Scale Metabolic Model of Yeast (hongzhonglu/digital_cell_course), a genome-scale metabolic model of Saccharomyces cerevisiae S288C. It holds 3 reactions and 1 gene.

reaction | equation | compartment | EC | gene rule | PMID
ADP-ribose 2,3-cyclic phosphodiesterase | 2',3'-cyclic AMP + H2O -> adenosine 2'-phosphate + H+ | cytoplasm | 3.1.4.37 | CPD1 | 10734185
cyclic phosphodiesterase | H2O + 2',3'-cyclic UMP -> H+ + uridine 2'-phosphate | cytoplasm | 3.1.4.37 | CPD1 | -
cyclic phosphodiesterase | H2O + 2',3'-cyclic CMP -> H+ + cytidine 2'-phosphate | cytoplasm | 3.1.4.37 | CPD1 | -